1,3-propanediol biosynthesis (engineered) in an organism or community that the file does not name
Subsystem of GCA_013393365.1 (dienerlab/2026_strain_course), a genome-scale metabolic model of an organism or community that the file does not name. It holds 29 reactions and 6 genes.

1. D-glucose-6-phosphate aldose-ketose-isomerase (rxn00558_c0), EC 5.3.1.9
   D-glucose-6-phosphate ⇌ D-fructose-6-phosphate  (cytosol)
   Genes: AP022321_1_1146
   KEGG R00771; MetaNetX MNXR106678

2. ATP:D-fructose-6-phosphate 1-phosphotransferase (rxn00545_c0), EC 2.7.1.11
   ATP + D-fructose-6-phosphate → H+ + ADP + D-fructose-1,6-bisphosphate  (cytosol)
   Genes: AP022321_1_752
   KEGG R00756; MetaNetX MNXR106666

3. D-fructose-1,6-bisphosphate D-glyceraldehyde-3-phosphate-lyase (glycerone-phosphate-forming) (rxn00786_c0), EC 4.1.2.13
   D-fructose-1,6-bisphosphate ⇌ Glycerone-phosphate + Glyceraldehyde3-phosphate  (cytosol)
   Genes: AP022321_1_674
   KEGG R01068; MetaNetX MNXR99459

4. sn-Glycerol-3-phosphate:NAD+ 2-oxidoreductase (rxn00611_c0), EC 1.1.1.94
   H+ + NADH + Glycerone-phosphate → NAD + Glycerol-3-phosphate  (cytosol)
   Genes: AP022321_1_980
   KEGG R00842; MetaNetX MNXR99876

5. Sedoheptulose 1,7-bisphosphate D-glyceraldehyde-3-phosphate-lyase (rxn01334_c0), EC 4.1.2.13
   Sedoheptulose 1,7-bisphosphate ⇌ Glycerone-phosphate + D-Erythrose4-phosphate  (cytosol)
   Genes: AP022321_1_674
   KEGG R01829; MetaNetX MNXR99461

6. D-Fructose 1-phosphate D-glyceraldehyde-3-phosphate-lyase (rxn01870_c0), EC 4.1.2.13
   D-fructose-1-phosphate ⇌ Glycerone-phosphate + D-Glyceraldehyde  (cytosol)
   Genes: AP022321_1_674
   KEGG R02568; MetaNetX MNXR99460

7. beta-D-fructose-1,6-bisphosphate D-glyceraldehyde-3-phosphate-lyase (glycerone-phosphate-forming) (rxn15116_c0), EC 4.1.2.13
   1,6-di-O-phosphonato-beta-D-fructofuranose ⇌ Glycerone-phosphate + Glyceraldehyde3-phosphate  (cytosol)
   Genes: AP022321_1_674

8. CTP:D-fructose-6-phosphate 1-phosphotransferase (rxn00554_c0), EC 2.7.1.11
   CTP + D-fructose-6-phosphate → H+ + CDP + D-fructose-1,6-bisphosphate  (cytosol)
   Genes: AP022321_1_752
   KEGG R00767; MetaNetX MNXR106674

9. UTP:D-fructose-6-phosphate 1-phosphotransferase (rxn00556_c0), EC 2.7.1.11
   UTP + D-fructose-6-phosphate → H+ + UDP + D-fructose-1,6-bisphosphate  (cytosol)
   Genes: AP022321_1_752
   KEGG R00769; MetaNetX MNXR106676

10. ITP:D-fructose-6-phosphate 1-phosphotransferase (rxn00557_c0), EC 2.7.1.11
   ITP + D-fructose-6-phosphate → H+ + IDP + D-fructose-1,6-bisphosphate  (cytosol)
   Genes: AP022321_1_752
   KEGG R00770; MetaNetX MNXR106677

11. beta-D-Glucose 6-phosphate ketol-isomerase (rxn02380_c0), EC 5.3.1.9
   beta-D-Glucose 6-phosphate ⇌ D-fructose-6-phosphate  (cytosol)
   Genes: AP022321_1_1146

12. glycerol hydro-lyase (3-hydroxypropanal-forming) (rxn00768_c0), EC 4.2.1.30
   Glycerol → H2O + 3-Hydroxypropanal  (cytosol)
   Genes: AP022321_1_1601 and AP022321_1_1602
   KEGG R01047; MetaNetX MNXR100324

13. Glycerol hydro-lyase (rxn00769_c0), EC 4.2.1.30
   Glycerol → H2O + Lactaldehyde  (cytosol)
   Genes: AP022321_1_1601 and AP022321_1_1602

14. ATP:Sedoheptulose 7-phosphate 1-phosphotransferase (rxn01343_c0), EC 2.7.1.11
   ATP + Sedoheptulose7-phosphate → H+ + ADP + Sedoheptulose 1,7-bisphosphate  (cytosol)
   Genes: AP022321_1_752
   KEGG R01843; MetaNetX MNXR102510

15. CTP:Sedoheptulose 7-phosphate 1-phosphotransferase (rxn01346_c0), EC 2.7.1.11
   CTP + Sedoheptulose7-phosphate → H+ + CDP + Sedoheptulose 1,7-bisphosphate  (cytosol)
   Genes: AP022321_1_752

16. UTP:Sedoheptulose 7-phosphate 1-phosphotransferase (rxn01347_c0), EC 2.7.1.11
   UTP + Sedoheptulose7-phosphate → H+ + UDP + Sedoheptulose 1,7-bisphosphate  (cytosol)
   Genes: AP022321_1_752

17. ITP:Sedoheptulose 7-phosphate 1-phosphotransferase (rxn01348_c0), EC 2.7.1.11
   ITP + Sedoheptulose7-phosphate → H+ + IDP + Sedoheptulose 1,7-bisphosphate  (cytosol)
   Genes: AP022321_1_752

18. alpha-D-Glucose 6-phosphate ketol-isomerase (rxn01977_c0), EC 5.3.1.9
   D-glucose-6-phosphate ⇌ beta-D-Glucose 6-phosphate  (cytosol)
   Genes: AP022321_1_1146

19. ATP:D-tagatose-6-phosphate 1-phosphotransferase (rxn02314_c0), EC 2.7.1.56
   ATP + D-Tagatose 6-phosphate → H+ + ADP + D-Tagatose 1,6-biphosphate  (cytosol)
   Genes: AP022321_1_752
   KEGG R03236; MetaNetX MNXR102509

20. CTP:D-Tagatose 6-phosphate 1-phosphotransferase (rxn02315_c0), EC 2.7.1.11
   CTP + D-Tagatose 6-phosphate → H+ + CDP + D-Tagatose 1,6-biphosphate  (cytosol)
   Genes: AP022321_1_752
   KEGG R03237; MetaNetX MNXR108039

21. UTP:D-Tagatose 6-phosphate 1-phosphotransferase (rxn02316_c0), EC 2.7.1.11
   UTP + D-Tagatose 6-phosphate → H+ + UDP + D-Tagatose 1,6-biphosphate  (cytosol)
   Genes: AP022321_1_752
   KEGG R03238; MetaNetX MNXR108040

22. ITP:D-Tagatose 6-phosphate 1-phosphotransferase (rxn02317_c0), EC 2.7.1.11
   ITP + D-Tagatose 6-phosphate → H+ + IDP + D-Tagatose 1,6-biphosphate  (cytosol)
   Genes: AP022321_1_752
   KEGG R03239; MetaNetX MNXR108041

23. Glycerol hydro-lyase (rxn15106_c0), EC 4.2.1.30
   Glycerol → H2O + L-Lactaldehyde  (cytosol)
   Genes: AP022321_1_1601 and AP022321_1_1602

24. Glycerol hydro-lyase (rxn15107_c0), EC 4.2.1.30
   Glycerol → H2O + D-Lactaldehyde  (cytosol)
   Genes: AP022321_1_1601 and AP022321_1_1602

25. alpha-D-Glucose 6-phosphate ketol-isomerase (rxn15364_c0), EC 5.3.1.9
   6-O-phosphonato-alpha-D-glucopyranose ⇌ 6-O-phosphonato-beta-D-fructofuranose  (cytosol)
   Genes: AP022321_1_1146

26. CTP:D-fructose-6-phosphate 1-phosphotransferase (rxn15063_c0), EC 2.7.1.11
   CTP + 6-O-phosphonato-beta-D-fructofuranose → H+ + CDP + 1,6-di-O-phosphonato-beta-D-fructofuranose  (cytosol)
   Genes: AP022321_1_752

27. UTP:D-fructose-6-phosphate 1-phosphotransferase (rxn15065_c0), EC 2.7.1.11
   UTP + 6-O-phosphonato-beta-D-fructofuranose → H+ + UDP + 1,6-di-O-phosphonato-beta-D-fructofuranose  (cytosol)
   Genes: AP022321_1_752

28. ITP:D-fructose-6-phosphate 1-phosphotransferase (rxn15066_c0), EC 2.7.1.11
   ITP + 6-O-phosphonato-beta-D-fructofuranose → H+ + IDP + 1,6-di-O-phosphonato-beta-D-fructofuranose  (cytosol)
   Genes: AP022321_1_752

29. ATP:D-fructose-6-phosphate 1-phosphotransferase (rxn15493_c0), EC 2.7.1.11
   ATP + 6-O-phosphonato-beta-D-fructofuranose → H+ + ADP + 1,6-di-O-phosphonato-beta-D-fructofuranose  (cytosol)
   Genes: AP022321_1_752

Genes: AP022321_1_752, AP022321_1_1146, AP022321_1_980, AP022321_1_1601, AP022321_1_1602, AP022321_1_674